KBase model GCF_001028645.1: Transport, extracellular
Organism: Staphylococcus capitis subsp. capitis
4 reactions and 3 genes.
The model file names no subsystems; reactions are grouped by the subsystem or pathway that their identifiers have in BiGG, VMH, KEGG or MetaCyc, so a group may be only a fragment of its pathway.

reaction | equation | compartment | EC | gene rule | PMID
Na+/Proline-L symporter | L-Proline [extracellular space] + Na+ [extracellular space] <-> L-Proline [cytosol] + Na+ [cytosol] | several | - | ayp1020_RS05790 | -
L-lactate reversible transport via proton symport | H+ [extracellular space] + L-Lactate [extracellular space] <-> H+ [cytosol] + L-Lactate [cytosol] | several | - | ayp1020_RS07600 | -
L-lysine reversible transport via proton symport | L-Lysine [extracellular space] + H+ [extracellular space] <-> L-Lysine [cytosol] + H+ [cytosol] | several | - | ayp1020_RS04715 | -
calcium transport in/out via proton antiporter | Ca2+ [extracellular space] + H+ [cytosol] -> Ca2+ [cytosol] + H+ [extracellular space] | several | 2.A.19.-.- | - | -

Genes: ayp1020_RS05790, ayp1020_RS07600, ayp1020_RS04715